Tyrosine metabolism in Massiliomicrobiota timonensis (metagenomic species pangenome msp_0877)
Subsystem of Gut microbiome atlas model msp_0877, a genome-scale metabolic model of Massiliomicrobiota timonensis (metagenomic species pangenome msp_0877). It holds 5 reactions.
The model file names no subsystems; reactions are grouped by the subsystem or pathway that their identifiers have in BiGG, VMH, KEGG or MetaCyc, so a group may be only a fragment of its pathway.

reaction | equation | compartment | EC | gene rule | PMID
rxn00801: 3-Fumarylpyruvate acylhydrolase | H2O + 3-Fumarylpyruvate -> Pyruvate + H+ + Fumarate | cytosol | 3.7.1.5 | - | -
rxn01946: 4-Hydroxyphenylacetate:CoA ligase (AMP-forming) | ATP + CoA + H+ + 4-Hydroxyphenylacetate -> PPi + AMP + 4-Hydroxyphenylacetyl-CoA | cytosol | 6.2.1.30, 6.2.1.- | - | -
rxn03041: 5-Oxopent-3-ene-1,2,5-tricarboxylate carboxy-lyase | H+ + 5-Carboxy-2-oxohept-3-enedioate -> CO2 + 2-Hydroxyhepta-2,4-dienedioate | cytosol | 4.1.1.68 | - | -
rxn02885 | 2-Hydroxyhepta-2,4-dienedioate -> 2-Oxohept-3-enedioate | cytosol | 5.3.3.- | - | -
rxn03333: 3,4-Dihydroxyphenylethyleneglycol:NAD+ oxidoreductase | NADH + H+ + 3,4-Dihydroxymandelaldehyde -> NAD + 3,4-Dihydroxyphenylethyleneglycol | cytosol | 1.1.1.1 | - | -